EMBL GEMs Lactobacillus crispatus ST1: Purine and Pyrimidine Biosynthesis
Organism: Lactobacillus crispatus ST1
18 reactions and 13 genes.
The model file names no subsystems; reactions are grouped by the subsystem or pathway that their identifiers have in BiGG, VMH, KEGG or MetaCyc, so a group may be only a fragment of its pathway.

- ATP + Aminoimidazole-riboside → ADP + 5-amino-1-(5-phospho-D-ribosyl)imidazole + H+ in the cytosol. Aminoimidazole riboside kinase, no gene assigned.
- L-Aspartate + Carbamoyl phosphate → N-Carbamoyl-L-aspartate + H+ + Phosphate in the cytosol. Aspartate carbamoyltransferase (EC 2.1.3.2), encoded by WP_013086557.1.
- (S)-Dihydroorotate + H2O ⇌ N-Carbamoyl-L-aspartate + H+ in the cytosol. Dihydroorotase (EC 3.5.2.3), encoded by WP_013086556.1.
- ATP + L-Glutamine + H2O + UTP → ADP + CTP + L-Glutamate + 2 H+ + Phosphate in the cytosol. CTP synthase (glutamine) (EC 6.3.4.2), encoded by WP_013085766.1.
- (S)-Dihydroorotate + Ubiquinone-8 → Orotate + Ubiquinol-8 in the cytosol. Dihydoorotic acid dehydrogenase (quinone8), no gene assigned.
- Orotidine 5'-phosphate + Diphosphate ⇌ Orotate + 5-Phospho-alpha-D-ribose 1-diphosphate in the cytosol. Orotate phosphoribosyltransferase (EC 2.4.2.10), encoded by WP_005723271.1.
- H+ + Orotidine 5'-phosphate → CO2 + UMP in the cytosol. Orotidine-5'-phosphate decarboxylase (EC 4.1.1.23), encoded by WP_013086560.1.
- 5-amino-1-(5-phospho-D-ribosyl)imidazole-4-carboxylate + L-Aspartate + ATP → (S)-2-[5-Amino-1-(5-phospho-D-ribosyl)imidazole-4-carboxamido]succinate + ADP + H+ + Phosphate in the cytosol. Phosphoribosylaminoimidazolesuccinocarboxamide synthase (EC 6.3.2.6), no gene assigned.
- (S)-2-[5-Amino-1-(5-phospho-D-ribosyl)imidazole-4-carboxamido]succinate ⇌ 5-Amino-1-(5-Phospho-D-ribosyl)imidazole-4-carboxamide + Fumarate in the cytosol. Adenylosuccinate lyase (EC 4.3.2.2), encoded by WP_013087026.1.
- 10-Formyltetrahydrofolate + 5-Amino-1-(5-Phospho-D-ribosyl)imidazole-4-carboxamide ⇌ 5-Formamido-1-(5-phospho-D-ribosyl)imidazole-4-carboxamide + 5,6,7,8-Tetrahydrofolate in the cytosol. Phosphoribosylaminoimidazolecarboxamide formyltransferase (EC 2.1.2.3), no gene assigned.
- H2O + IMP ⇌ 5-Formamido-1-(5-phospho-D-ribosyl)imidazole-4-carboxamide in the cytosol. IMP cyclohydrolase (EC 3.5.4.10), no gene assigned.
- N6-(1,2-Dicarboxyethyl)-AMP ⇌ AMP + Fumarate in the cytosol. Adenylsuccinate lyase (EC 4.3.2.2), encoded by WP_013087026.1.
- L-Aspartate + GTP + IMP → N6-(1,2-Dicarboxyethyl)-AMP + GDP + 2 H+ + Phosphate in the cytosol. Adenylosuccinate synthase (EC 6.3.4.4), encoded by E6A57_RS09550 [WP_005720011_1].
- DATP + GMP ⇌ DADP + GDP in the cytosol. Guanylate kinase  GMPdATP (EC 2.7.4.8), encoded by WP_013086536.1.
- GMP + 2 H+ + NADPH → IMP + NADP+ + Ammonium in the cytosol. GMP reductase (EC 1.7.1.7), encoded by E6A57_RS09555 [WP_013087027_1].
- H2O + IMP + NAD+ → H+ + NADH + Xanthosine 5'-phosphate in the cytosol. IMP dehydrogenase (EC 1.1.1.205), encoded by guaB [WP_005725391_1].
- ATP + Ammonium + Xanthosine 5'-phosphate → AMP + GMP + 2 H+ + Diphosphate in the cytosol. GMP synthase (EC 6.3.5.2), encoded by WP_005720832.1.
- ATP + L-Glutamine + H2O + Xanthosine 5'-phosphate → AMP + L-Glutamate + GMP + 2 H+ + Diphosphate in the cytosol. GMP synthase (EC 6.3.5.2), encoded by WP_005720832.1 or WP_013085774.1 or mnmA [WP_013086164_1].